1261060.4 (emmamglass/bacterialvaginosis_interactions): Pyruvate metabolism
Organism: Gardnerella vaginalis JCP7672
4 reactions and 4 genes.
The model file names no subsystems; reactions are grouped by the subsystem or pathway that their identifiers have in BiGG, VMH, KEGG or MetaCyc, so a group may be only a fragment of its pathway.
The model names genes by KEGG entries, such as hde:HDEF_2129. These are probably homologs, not this organism's own genes.

1. Glyoxalase Ii, EC 3.1.2.6
   (R)-S-Lactoylglutathione + H2O <=> GSH + D-Lactate + H+  (cytosol)
   Genes: hde:HDEF_2129

2. NTP:pyruvate O2-phosphotransferase, EC 2.7.1.40
   NTP + Pyruvate <=> NDP + Phosphoenolpyruvate + H+  (cytosol)
   Genes: gvg:HMPREF0421_20976

3. Phosphoenolpyruvate Carboxylase, EC 4.1.1.31
   H2O + CO2 + Phosphoenolpyruvate <=> Oxaloacetate + Phosphate + H+  (cytosol)
   Genes: gvg:HMPREF0421_20155

4. Pyruvate Formate Lyase, EC 2.3.1.54
   CoA + Pyruvate <=> Acetyl-CoA + Formate  (cytosol)
   Genes: gvg:HMPREF0421_20633